One subsystem of AGORA2 Bacteroides nov ERR1022359, a genome-scale metabolic model of Bacteroides nov ERR1022359, version 2.01: 9 reactions and 7 genes.

reaction | equation | compartment | EC | gene rule | PMID
3,4-Dihydroxy-2-butanone-4-phosphate synthase | D-ribulose 5-phosphate(2-) -> 3,4-dihydroxy-2-butanone 4-phosphate + Formate + proton | cytosol | 4.1.99.12 | ERR1022359.contigs.RAST.CDS.2190 and ERR1022359.contigs.RAST.CDS.2190 | -
riboflavin synthase | 4-(1-D-Ribitylamino)-5-aminouracil + 3,4-dihydroxy-2-butanone 4-phosphate -> 6,7-Dimethyl-8-(1-D-ribityl)lumazine + 2 Water + hydrogenphosphate | cytosol | 2.5.1.9 | ERR1022359.contigs.RAST.CDS.156 | -
riboflavin synthase | 2 6,7-Dimethyl-8-(1-D-ribityl)lumazine -> 4-(1-D-Ribitylamino)-5-aminouracil + Riboflavin | cytosol | 2.5.1.9 | ERR1022359.contigs.RAST.CDS.1006 | -
Riboflavin Kinase | ATP + Riboflavin -> ADP + FMN + proton | cytosol | 2.7.1.26 | ERR1022359.contigs.RAST.CDS.1660 and ERR1022359.contigs.RAST.CDS.1660 | -
FMN Adenylyltransferase | ATP + FMN + proton -> Flavin adenine dinucleotide oxidized + Diphosphate | cytosol | 2.7.7.2 | ERR1022359.contigs.RAST.CDS.1660 and ERR1022359.contigs.RAST.CDS.1660 | -
GTP cyclohydrolase II | GTP + 3 Water -> 2,5-Diamino-6-hydroxy-4-(5-phosphoribosylamino)-pyrimidine + Formate + 2 proton + Diphosphate | cytosol | 3.5.4.25 | ERR1022359.contigs.RAST.CDS.2190 | -
diaminohydroxyphosphoribosylaminopyrimidine deaminase | 2,5-Diamino-6-hydroxy-4-(5-phosphoribosylamino)-pyrimidine + Water + proton -> 5-Amino-6-(5-phosphoribosylamino)uracil + Ammonium | cytosol | 3.5.4.26 | ERR1022359.contigs.RAST.CDS.1165 and ERR1022359.contigs.RAST.CDS.1165 | -
5-amino-6-(5-phosphoribosylamino)uracil reductase | 5-Amino-6-(5-phosphoribosylamino)uracil + proton + Nicotinamide adenine dinucleotide phosphate - reduced -> 5-Amino-6-(5-phosphoribitylamino)uracil + Nicotinamide adenine dinucleotide phosphate | cytosol | 1.1.1.193 | ERR1022359.contigs.RAST.CDS.1165 | -
GTP diphosphokinase | ATP + GTP -> AMP + Guanosine 3-diphosphate 5-triphosphate + proton | cytosol | 2.7.6.5 | ERR1022359.contigs.RAST.CDS.2025 or ERR1022359.contigs.RAST.CDS.1689 | -

Genes: ERR1022359.contigs.RAST.CDS.1165, ERR1022359.contigs.RAST.CDS.2190, ERR1022359.contigs.RAST.CDS.1660, ERR1022359.contigs.RAST.CDS.2025, ERR1022359.contigs.RAST.CDS.1689, ERR1022359.contigs.RAST.CDS.156, ERR1022359.contigs.RAST.CDS.1006

Subsystem: Vitamin B2 metabolism